A KEGG organism pathway
Organism: Halorubrum sp. BOL3-1 (Prokaryotes > Archaea > Methanobacteriota > Halorubrum) (part 1 of 2)
The steps and any description are KEGG's general ones. This genome's genes are matched to them by orthology.

## Reaction sequence 1
Step 1: Pyruvate <=> (S)-2-Acetolactate. (S)-2-Acetolactate + CO2 <=> 2 Pyruvate (R00226, EC 2.2.1.6). Catalysed by acetolactate synthase I/II/III large subunit: EKH57_02315, ilvB (EKH57_06400); acetolactate synthase I/III small subunit: ilvN (EKH57_06395).
Step 2: (S)-2-Acetolactate <=> 3-Hydroxy-3-methyl-2-oxobutanoic acid (R05071, EC 1.1.1.86). Catalysed by ketol-acid reductoisomerase: ilvC (EKH57_06390).
Step 3: 3-Hydroxy-3-methyl-2-oxobutanoic acid <=> (R)-2,3-Dihydroxy-3-methylbutanoate. (R)-2,3-Dihydroxy-3-methylbutanoate + NADP+ <=> 3-Hydroxy-3-methyl-2-oxobutanoic acid + NADPH + H+ (R04440, EC 1.1.1.86). Catalysed by ketol-acid reductoisomerase: ilvC.
* Alternative to steps 2-3: (S)-2-Acetolactate => (R)-2,3-Dihydroxy-3-methylbutanoate. (R)-2,3-Dihydroxy-3-methylbutanoate + NADP+ <=> (S)-2-Acetolactate + NADPH + H+ (R04439, EC 1.1.1.86). Catalysed by ketol-acid reductoisomerase: ilvC.
Step 4: (R)-2,3-Dihydroxy-3-methylbutanoate <=> 3-Methyl-2-oxobutanoic acid. (R)-2,3-Dihydroxy-3-methylbutanoate <=> 3-Methyl-2-oxobutanoic acid + H2O (R04441, EC 4.2.1.9). Catalysed by dihydroxy-acid dehydratase: ilvD (EKH57_03950).
Step 5: 3-Methyl-2-oxobutanoic acid <=> L-Valine. L-Valine + 2-Oxoglutarate <=> 3-Methyl-2-oxobutanoic acid + L-Glutamate (R01214, EC 2.6.1.42). Catalysed by branched-chain amino acid aminotransferase: EKH57_08655, EKH57_10350.
Step 6: New starting compound: 2-Oxobutanoate <=> (S)-2-Aceto-2-hydroxybutanoate. Pyruvate + 2-Oxobutanoate <=> (S)-2-Aceto-2-hydroxybutanoate + CO2 (R08648, EC 2.2.1.6). Catalysed by acetolactate synthase I/II/III large subunit: EKH57_02315, ilvB; acetolactate synthase I/III small subunit: ilvN.
Step 7: (S)-2-Aceto-2-hydroxybutanoate <=> (R)-3-Hydroxy-3-methyl-2-oxopentanoate (R05069, EC 1.1.1.86). Catalysed by ketol-acid reductoisomerase: ilvC.
Step 8: (R)-3-Hydroxy-3-methyl-2-oxopentanoate <=> (R)-2,3-Dihydroxy-3-methylpentanoate. (R)-2,3-Dihydroxy-3-methylpentanoate + NADP+ <=> (R)-3-Hydroxy-3-methyl-2-oxopentanoate + NADPH + H+ (R05068, EC 1.1.1.86). Catalysed by ketol-acid reductoisomerase: ilvC.
Step 9: (R)-2,3-Dihydroxy-3-methylpentanoate <=> (S)-3-Methyl-2-oxopentanoic acid. (R)-2,3-Dihydroxy-3-methylpentanoate <=> (S)-3-Methyl-2-oxopentanoic acid + H2O (R05070, EC 4.2.1.9). Catalysed by dihydroxy-acid dehydratase: ilvD.
Step 10: (S)-3-Methyl-2-oxopentanoic acid <=> L-Isoleucine. L-Isoleucine + 2-Oxoglutarate <=> (S)-3-Methyl-2-oxopentanoic acid + L-Glutamate (R02199, EC 2.6.1.42). Catalysed by branched-chain amino acid aminotransferase: EKH57_08655, EKH57_10350.

## Reaction sequence 2 (genes listed for only part of it)
Step 1: Acetyl-CoA <=> Acetoacetyl-CoA. 2 Acetyl-CoA <=> CoA + Acetoacetyl-CoA (R00238, EC 2.3.1.16, 2.3.1.9). Catalysed by acetyl-CoA C-acetyltransferase: EKH57_04535, EKH57_08210; acetyl-CoA acyltransferase: EKH57_01720.
Step 2: Acetoacetyl-CoA + Acetyl-CoA <=> (S)-3-Hydroxy-3-methylglutaryl-CoA. (S)-3-Hydroxy-3-methylglutaryl-CoA + CoA <=> Acetyl-CoA + H2O + Acetoacetyl-CoA (R01978, EC 2.3.3.10). Catalysed by hydroxymethylglutaryl-CoA synthase: EKH57_13450.
Step 3: (S)-3-Hydroxy-3-methylglutaryl-CoA <=> (R)-Mevalonate. (R)-Mevalonate + CoA + 2 NADP+ <=> (S)-3-Hydroxy-3-methylglutaryl-CoA + 2 NADPH + 2 H+ (R02082, EC 1.1.1.34). Catalysed by hydroxymethylglutaryl-CoA reductase (NADPH): hmgA (EKH57_14585).
Step 4: (R)-Mevalonate <=> (R)-5-Phosphomevalonate. ATP + (R)-Mevalonate <=> ADP + (R)-5-Phosphomevalonate (R02245, EC 2.7.1.36). Catalysed by mevalonate kinase: mvk (EKH57_00680).
Step 5: (R)-5-Phosphomevalonate <=> trans-Anhydromevalonate 5-phosphate. Reaction R12894. No gene is listed for this step.
Step 6: trans-Anhydromevalonate 5-phosphate <=> Isopentenyl phosphate. Reaction R12895. No gene is listed for this step.
* Alternative to steps 5-6: (R)-5-Phosphomevalonate <=> Isopentenyl phosphate. (R)-5-Phosphomevalonate + ATP <=> Isopentenyl phosphate + ADP + Orthophosphate + CO2 (R10561, EC 4.1.1.99). Catalysed by phosphomevalonate decarboxylase: EKH57_03095.
Step 7: From the product of step 3: (R)-Mevalonate <=> (R)-Mevalonate 3-phosphate. Reaction R10779. No gene is listed for this step.
Step 8: (R)-Mevalonate 3-phosphate <=> (R)-Mevalonate 3,5-bisphosphate. Reaction R10780. No gene is listed for this step.
Step 9: (R)-Mevalonate 3,5-bisphosphate <=> Isopentenyl phosphate. Reaction R10781. No gene is listed for this step.
Step 10: Isopentenyl phosphate <=> Isopentenyl diphosphate. ATP + Isopentenyl phosphate <=> ADP + Isopentenyl diphosphate (R10093, EC 2.7.4.26). Catalysed by isopentenyl phosphate kinase: EKH57_00675.
Step 11: Isopentenyl diphosphate <=> Dimethylallyl diphosphate (R01123, EC 5.3.3.2). Catalysed by isopentenyl-diphosphate Delta-isomerase: EKH57_06060.

## Reaction sequence 3
Step 1: Chorismate <=> Anthranilate. Chorismate + Ammonia <=> Anthranilate + Pyruvate + H2O (R00985, EC 4.1.3.27). Catalysed by anthranilate synthase component I: trpE (EKH57_06125), EKH57_08645, EKH57_15415; anthranilate synthase component II: EKH57_06120, EKH57_08650, EKH57_15420. Alternatively: Chorismate + L-Glutamine <=> Anthranilate + Pyruvate + L-Glutamate (R00986, EC 4.1.3.27). Catalysed by anthranilate synthase component I: trpE, EKH57_08645, EKH57_15415; anthranilate synthase component II: EKH57_06120, EKH57_08650, EKH57_15420.
Step 2: Anthranilate <=> N-(5-Phospho-D-ribosyl)anthranilate. N-(5-Phospho-D-ribosyl)anthranilate + Diphosphate <=> Anthranilate + 5-Phospho-alpha-D-ribose 1-diphosphate (R01073, EC 2.4.2.18). Catalysed by anthranilate phosphoribosyltransferase: trpD (EKH57_06135), EKH57_11950.
Step 3: N-(5-Phospho-D-ribosyl)anthranilate <=> 1-(2-Carboxyphenylamino)-1-deoxy-D-ribulose 5-phosphate (R03509, EC 5.3.1.24). Catalysed by phosphoribosylanthranilate isomerase: EKH57_06130.
Step 4: 1-(2-Carboxyphenylamino)-1-deoxy-D-ribulose 5-phosphate <=> Indoleglycerol phosphate. 1-(2-Carboxyphenylamino)-1-deoxy-D-ribulose 5-phosphate <=> Indoleglycerol phosphate + CO2 + H2O (R03508, EC 4.1.1.48). Catalysed by indole-3-glycerol phosphate synthase: EKH57_03870.
Step 5: Indoleglycerol phosphate <=> L-Tryptophan. L-Serine + Indoleglycerol phosphate <=> L-Tryptophan + D-Glyceraldehyde 3-phosphate + H2O (R02722, EC 4.2.1.20). Catalysed by tryptophan synthase alpha chain: EKH57_03860; tryptophan synthase beta chain: trpB (EKH57_03865).

## Reaction sequence 4
Step 1: L-Aspartate <=> 4-Phospho-L-aspartate. ATP + L-Aspartate <=> ADP + 4-Phospho-L-aspartate (R00480, EC 2.7.2.4). Catalysed by aspartate kinase: EKH57_11320.
Step 2: 4-Phospho-L-aspartate <=> L-Aspartate 4-semialdehyde. L-Aspartate 4-semialdehyde + Orthophosphate + NADP+ <=> 4-Phospho-L-aspartate + NADPH + H+ (R02291, EC 1.2.1.11). Catalysed by aspartate-semialdehyde dehydrogenase: asd (EKH57_00925).
Step 3: L-Aspartate 4-semialdehyde <=> L-Homoserine. L-Homoserine + NAD+ <=> L-Aspartate 4-semialdehyde + NADH + H+ (R01773, EC 1.1.1.3). Catalysed by homoserine dehydrogenase: EKH57_10600. Alternatively: L-Homoserine + NADP+ <=> L-Aspartate 4-semialdehyde + NADPH + H+ (R01775, EC 1.1.1.3). Catalysed by homoserine dehydrogenase: EKH57_10600.
Step 4: L-Homoserine <=> O-Phospho-L-homoserine. ATP + L-Homoserine <=> ADP + O-Phospho-L-homoserine (R01771, EC 2.7.1.39). Catalysed by homoserine kinase: EKH57_14480.
Step 5: O-Phospho-L-homoserine <=> L-Threonine. O-Phospho-L-homoserine + H2O <=> L-Threonine + Orthophosphate (R01466, EC 4.2.3.1). Catalysed by threonine synthase: EKH57_07260, EKH57_09730, EKH57_11165, EKH57_17345.

## Reaction sequence 5
Step 1: Lycopene <=> Dihydroisopentenyldehydrorhodopin. Dimethylallyl diphosphate + Lycopene + H2O <=> Dihydroisopentenyldehydrorhodopin + Diphosphate (R12285, EC 2.5.1.150). Catalysed by lycopene elongase/hydratase (dihydrobisanhydrobacterioruberin-forming): EKH57_01635.
Step 2: Dihydroisopentenyldehydrorhodopin <=> Isopentenyldehydrorhodopin. Dihydroisopentenyldehydrorhodopin + Acceptor <=> Isopentenyldehydrorhodopin + Reduced acceptor (R12708, EC 1.3.99.37). Catalysed by 1-hydroxy-2-isopentenylcarotenoid 3,4-desaturase: crtI (EKH57_01630), crtI (EKH57_08510).
Step 3: Isopentenyldehydrorhodopin <=> Dihydrobisanhydrobacterioruberin. Dimethylallyl diphosphate + Isopentenyldehydrorhodopin + H2O <=> Dihydrobisanhydrobacterioruberin + Diphosphate (R12286, EC 2.5.1.150). Catalysed by lycopene elongase/hydratase (dihydrobisanhydrobacterioruberin-forming): EKH57_01635.
Step 4: Dihydrobisanhydrobacterioruberin <=> Bisanhydrobacterioruberin. Dihydrobisanhydrobacterioruberin + Acceptor <=> Bisanhydrobacterioruberin + Reduced acceptor (R12709, EC 1.3.99.37). Catalysed by 1-hydroxy-2-isopentenylcarotenoid 3,4-desaturase: crtI.
Step 5: Bisanhydrobacterioruberin <=> Monoanhydrobacterioruberin. Monoanhydrobacterioruberin <=> Bisanhydrobacterioruberin + H2O (R12712, EC 4.2.1.161). Catalysed by bisanhydrobacterioruberin hydratase: EKH57_01640.
Step 6: Monoanhydrobacterioruberin <=> Bacterioruberin. Bacterioruberin <=> Monoanhydrobacterioruberin + H2O (R12711, EC 4.2.1.161). Catalysed by bisanhydrobacterioruberin hydratase: EKH57_01640.

## Reaction sequence 6
Step 1: 3-Methyl-2-oxobutanoic acid + Acetyl-CoA <=> alpha-Isopropylmalate. alpha-Isopropylmalate + CoA <=> Acetyl-CoA + 3-Methyl-2-oxobutanoic acid + H2O (R01213, EC 2.3.3.13). Catalysed by 2-isopropylmalate synthase: EKH57_06405.
Step 2: alpha-Isopropylmalate <=> (2R,3S)-3-Isopropylmalate. alpha-Isopropylmalate <=> 2-Isopropylmaleate + H2O (R03968, EC 4.2.1.33). Catalysed by 3-isopropylmalate/(R)-2-methylmalate dehydratase large subunit: leuC (EKH57_06385); 3-isopropylmalate/(R)-2-methylmalate dehydratase small subunit: EKH57_06380. Then: (2R,3S)-3-Isopropylmalate <=> 2-Isopropylmaleate + H2O (R04001, EC 4.2.1.33). Catalysed by 3-isopropylmalate/(R)-2-methylmalate dehydratase large subunit: leuC; 3-isopropylmalate/(R)-2-methylmalate dehydratase small subunit: EKH57_06380.
Step 3: (2R,3S)-3-Isopropylmalate => 4-Methyl-2-oxopentanoate. (2R,3S)-3-Isopropylmalate + NAD+ <=> (2S)-2-Isopropyl-3-oxosuccinate + NADH + H+ (R04426, EC 1.1.1.85). Catalysed by 3-isopropylmalate dehydrogenase: EKH57_06375. Then: 4-Methyl-2-oxopentanoate + CO2 <=> (2S)-2-Isopropyl-3-oxosuccinate (R01652). Non-enzymatic.

## Reaction sequence 7
Step 1: Dimethylallyl diphosphate + Isopentenyl diphosphate <=> Geranyl diphosphate. Dimethylallyl diphosphate + Isopentenyl diphosphate <=> Diphosphate + Geranyl diphosphate (R01658, EC 2.5.1.1). Catalysed by geranylgeranyl diphosphate synthase, type I: EKH57_17080.
Step 2: Geranyl diphosphate + Isopentenyl diphosphate <=> trans,trans-Farnesyl diphosphate. Geranyl diphosphate + Isopentenyl diphosphate <=> Diphosphate + trans,trans-Farnesyl diphosphate (R02003, EC 2.5.1.10). Catalysed by geranylgeranyl diphosphate synthase, type I: EKH57_17080.
Step 3: trans,trans-Farnesyl diphosphate + Isopentenyl diphosphate <=> Geranylgeranyl diphosphate. trans,trans-Farnesyl diphosphate + Isopentenyl diphosphate <=> Diphosphate + Geranylgeranyl diphosphate (R02061, EC 2.5.1.29). Catalysed by geranylgeranyl diphosphate synthase, type I: EKH57_17080.

## Reaction sequence 8
Step 1: Siroheme <=> 12,18-Didecarboxysiroheme. Siroheme <=> 12,18-Didecarboxysiroheme + 2 CO2 (R12000, EC 4.1.1.111). Catalysed by siroheme decarboxylase: EKH57_05950, EKH57_10735.
Step 2: 12,18-Didecarboxysiroheme <=> Fe-coproporphyrin III (R12001). Catalysed by Fe-coproporphyrin III synthase: EKH57_14765.
Step 3: Fe-coproporphyrin III <=> Heme. Fe-coproporphyrin III + 2 Hydrogen peroxide <=> Heme + 2 CO2 + 4 H2O (R11522, EC 1.3.98.5). Catalysed by hydrogen peroxide-dependent heme synthase: EKH57_14015.

## Reaction sequence 9 (genes listed for only part of it)
Step 1: 5-Phospho-alpha-D-ribose 1-diphosphate <=> 1-(5-Phospho-D-ribosyl)-ATP. 1-(5-Phospho-D-ribosyl)-ATP + Diphosphate <=> ATP + 5-Phospho-alpha-D-ribose 1-diphosphate (R01071, EC 2.4.2.17). Catalysed by ATP phosphoribosyltransferase: EKH57_10740.
Step 2: 1-(5-Phospho-D-ribosyl)-ATP <=> Phosphoribosyl-AMP. 1-(5-Phospho-D-ribosyl)-ATP + H2O <=> Phosphoribosyl-AMP + Diphosphate (R04035, EC 3.6.1.31). Catalysed by phosphoribosyl-ATP pyrophosphohydrolase: hisE (EKH57_10145).
Step 3: Phosphoribosyl-AMP <=> 5-(5-Phospho-D-ribosylaminoformimino)-1-(5-phosphoribosyl)-imidazole-4-carboxamide. Phosphoribosyl-AMP + H2O <=> 5-(5-Phospho-D-ribosylaminoformimino)-1-(5-phosphoribosyl)-imidazole-4-carboxamide (R04037, EC 3.5.4.19). Catalysed by phosphoribosyl-AMP cyclohydrolase: hisI (EKH57_14885).
Step 4: 5-(5-Phospho-D-ribosylaminoformimino)-1-(5-phosphoribosyl)-imidazole-4-carboxamide <=> N-(5'-Phospho-D-1'-ribulosylformimino)-5-amino-1-(5''-phospho-D-ribosyl)-4-imidazolecarboxamide. Reaction R04640. No gene is listed for this step.
Step 5: N-(5'-Phospho-D-1'-ribulosylformimino)-5-amino-1-(5''-phospho-D-ribosyl)-4-imidazolecarboxamide <=> D-erythro-1-(Imidazol-4-yl)glycerol 3-phosphate. N-(5'-Phospho-D-1'-ribulosylformimino)-5-amino-1-(5''-phospho-D-ribosyl)-4-imidazolecarboxamide + L-Glutamine <=> D-erythro-1-(Imidazol-4-yl)glycerol 3-phosphate + 1-(5'-Phosphoribosyl)-5-amino-4-imidazolecarboxamide + L-Glutamate (R04558, EC 4.3.2.10). Catalysed by imidazole glycerol-phosphate synthase subunit HisF: hisF (EKH57_08665); imidazole glycerol-phosphate synthase subunit HisH: hisH (EKH57_10085).
Step 6: D-erythro-1-(Imidazol-4-yl)glycerol 3-phosphate <=> 3-(Imidazol-4-yl)-2-oxopropyl phosphate. D-erythro-1-(Imidazol-4-yl)glycerol 3-phosphate <=> 3-(Imidazol-4-yl)-2-oxopropyl phosphate + H2O (R03457, EC 4.2.1.19). Catalysed by imidazoleglycerol-phosphate dehydratase: hisB (EKH57_10930).
Step 7: 3-(Imidazol-4-yl)-2-oxopropyl phosphate <=> L-Histidinol phosphate. L-Histidinol phosphate + 2-Oxoglutarate <=> 3-(Imidazol-4-yl)-2-oxopropyl phosphate + L-Glutamate (R03243, EC 2.6.1.9). Catalysed by histidinol-phosphate aminotransferase: EKH57_04440.
Step 8: L-Histidinol phosphate <=> L-Histidinol. L-Histidinol phosphate + H2O <=> L-Histidinol + Orthophosphate (R03013, EC 3.1.3.15). Catalysed by histidinol-phosphatase (PHP family): EKH57_03170.
Step 9: L-Histidinol <=> L-Histidinal. L-Histidinol + NAD+ <=> L-Histidinal + NADH + H+ (R03012, EC 1.1.1.23). Catalysed by histidinol dehydrogenase: hisD (EKH57_12710).
Step 10: L-Histidinal <=> L-Histidine. L-Histidinal + H2O + NAD+ <=> L-Histidine + NADH + H+ (R01163, EC 1.1.1.23). Catalysed by histidinol dehydrogenase: hisD.

## Reaction sequence 10 (genes listed for only part of it)
Step 1: L-Aspartate <=> 4-Phospho-L-aspartate. Reaction R00480 (EKH57_11320), as in step 1 of reaction sequence 4.
Step 2: 4-Phospho-L-aspartate <=> L-Aspartate 4-semialdehyde. Reaction R02291 (asd), as in step 2 of reaction sequence 4.
Step 3: L-Aspartate 4-semialdehyde <=> (2S,4S)-4-Hydroxy-2,3,4,5-tetrahydrodipicolinate. L-Aspartate 4-semialdehyde + Pyruvate <=> (2S,4S)-4-Hydroxy-2,3,4,5-tetrahydrodipicolinate + H2O (R10147, EC 4.3.3.7). Catalysed by 4-hydroxy-tetrahydrodipicolinate synthase: EKH57_07870.
Step 4: (2S,4S)-4-Hydroxy-2,3,4,5-tetrahydrodipicolinate <=> 2,3,4,5-Tetrahydrodipicolinate. 2,3,4,5-Tetrahydrodipicolinate + NAD+ + H2O <=> (2S,4S)-4-Hydroxy-2,3,4,5-tetrahydrodipicolinate + NADH + H+ (R04198, EC 1.17.1.8). Catalysed by 4-hydroxy-tetrahydrodipicolinate reductase: dapB (EKH57_07865). Alternatively: 2,3,4,5-Tetrahydrodipicolinate + NADP+ + H2O <=> (2S,4S)-4-Hydroxy-2,3,4,5-tetrahydrodipicolinate + NADPH + H+ (R04199, EC 1.17.1.8). Catalysed by 4-hydroxy-tetrahydrodipicolinate reductase: dapB.
Step 5: 2,3,4,5-Tetrahydrodipicolinate <=> LL-2,6-Diaminoheptanedioate. Reaction R07613. No gene is listed for this step.
Step 6: LL-2,6-Diaminoheptanedioate <=> meso-2,6-Diaminoheptanedioate (R02735, EC 5.1.1.7). Catalysed by diaminopimelate epimerase: dapF (EKH57_07850).
Step 7: meso-2,6-Diaminoheptanedioate <=> L-Lysine. meso-2,6-Diaminoheptanedioate <=> L-Lysine + CO2 (R00451, EC 4.1.1.20). Catalysed by diaminopimelate decarboxylase: lysA (EKH57_07855).

## Reaction sequence 11 (genes listed for only part of it)
Step 1: L-Glutamyl-tRNA(Glu) <=> (S)-4-Amino-5-oxopentanoate. L-Glutamyl-tRNA(Glu) + NADPH + H+ <=> (S)-4-Amino-5-oxopentanoate + tRNA(Glu) + NADP+ (R04109, EC 1.2.1.70). Catalysed by glutamyl-tRNA reductase: EKH57_05940.
Step 2: (S)-4-Amino-5-oxopentanoate <=> 5-Aminolevulinate. 5-Aminolevulinate <=> (S)-4-Amino-5-oxopentanoate (R02272, EC 5.4.3.8). Catalysed by glutamate-1-semialdehyde 2,1-aminomutase: EKH57_10805.
Step 3: 5-Aminolevulinate <=> Porphobilinogen. 2 5-Aminolevulinate <=> Porphobilinogen + 2 H2O (R00036, EC 4.2.1.24). Catalysed by porphobilinogen synthase: hemB (EKH57_11400).
Step 4: Porphobilinogen <=> Hydroxymethylbilane. 4 Porphobilinogen + H2O <=> Hydroxymethylbilane + 4 Ammonia (R00084, EC 2.5.1.61). Catalysed by hydroxymethylbilane synthase: hemC (EKH57_15205).
Step 5: Hydroxymethylbilane <=> Uroporphyrinogen III. Hydroxymethylbilane <=> Uroporphyrinogen III + H2O (R03165, EC 4.2.1.75). Catalysed by uroporphyrinogen-III synthase: EKH57_15215.
Step 6: Uroporphyrinogen III <=> Precorrin 2. 2 S-Adenosyl-L-methionine + Uroporphyrinogen III <=> 2 S-Adenosyl-L-homocysteine + Precorrin 2 (R03194, EC 2.1.1.107). Catalysed by uroporphyrin-III C-methyltransferase: cobA (EKH57_15210).
Step 7: Precorrin 2 <=> Sirohydrochlorin. Precorrin 2 + NAD+ <=> Sirohydrochlorin + NADH + H+ (R03947, EC 1.3.1.76). Catalysed by precorrin-2 dehydrogenase: EKH57_05945.
Step 8: Sirohydrochlorin <=> Siroheme. Reaction R02864. No gene is listed for this step.

## Reaction sequence 12 (genes listed for only part of it)
Step 1: Chorismate <=> Isochorismate (R01717, EC 5.4.4.2). Catalysed by menaquinone-specific isochorismate synthase: EKH57_02480.
Step 2: Isochorismate <=> 2-Succinyl-5-enolpyruvyl-6-hydroxy-3-cyclohexene-1-carboxylate. Isochorismate + 2-Oxoglutarate <=> 2-Succinyl-5-enolpyruvyl-6-hydroxy-3-cyclohexene-1-carboxylate + CO2 (R08165, EC 2.2.1.9). Catalysed by 2-succinyl-5-enolpyruvyl-6-hydroxy-3-cyclohexene-1-carboxylate synthase: menD (EKH57_04745).
Step 3: 2-Succinyl-5-enolpyruvyl-6-hydroxy-3-cyclohexene-1-carboxylate <=> (1R,6R)-6-Hydroxy-2-succinylcyclohexa-2,4-diene-1-carboxylate. Reaction R08166. No gene is listed for this step.
Step 4: (1R,6R)-6-Hydroxy-2-succinylcyclohexa-2,4-diene-1-carboxylate <=> 2-Succinylbenzoate. 2-Succinylbenzoate + H2O <=> (1R,6R)-6-Hydroxy-2-succinylcyclohexa-2,4-diene-1-carboxylate (R04031, EC 4.2.1.113). Catalysed by o-succinylbenzoate synthase: EKH57_06435.
Step 5: 2-Succinylbenzoate <=> 2-Succinylbenzoyl-CoA. ATP + 2-Succinylbenzoate + CoA <=> AMP + Diphosphate + 2-Succinylbenzoyl-CoA (R04030, EC 6.2.1.26). Catalysed by o-succinylbenzoate---CoA ligase: EKH57_02525.
Step 6: 2-Succinylbenzoyl-CoA <=> 1,4-Dihydroxy-2-naphthoyl-CoA. 2-Succinylbenzoyl-CoA <=> 1,4-Dihydroxy-2-naphthoyl-CoA + H2O (R07263, EC 4.1.3.36). Catalysed by naphthoate synthase: EKH57_14855.
Step 7: 1,4-Dihydroxy-2-naphthoyl-CoA <=> 1,4-Dihydroxy-2-naphthoate. Reaction R07262. No gene is listed for this step.
Step 8: 1,4-Dihydroxy-2-naphthoate + all-trans-Polyprenyl diphosphate <=> Demethylmenaquinol. all-trans-Polyprenyl diphosphate + 1,4-Dihydroxy-2-naphthoate <=> Demethylmenaquinol + Diphosphate + CO2 (R10757, EC 2.5.1.74). Catalysed by 1,4-dihydroxy-2-naphthoate polyprenyltransferase: EKH57_01460, EKH57_06430.
Step 9: Demethylmenaquinol <=> Menaquinol. Reaction R09736. No gene is listed for this step.

## Reaction sequence 13 (genes listed for only part of it)
Step 1: Ammonia <=> L-Glutamine. ATP + L-Glutamate + Ammonia <=> ADP + Orthophosphate + L-Glutamine (R00253, EC 6.3.1.2). Catalysed by glutamine synthetase: glnA (EKH57_13085).
Step 2: L-Glutamine <=> Carbamoyl phosphate. 2 ATP + L-Glutamine + HCO3- + H2O <=> 2 ADP + Orthophosphate + L-Glutamate + Carbamoyl phosphate (R00575, EC 6.3.5.5). Catalysed by carbamoyl-phosphate synthase large subunit: EKH57_02365; carbamoyl-phosphate synthase small subunit: EKH57_13390.
Step 3: Carbamoyl phosphate <=> L-Citrulline. Carbamoyl phosphate + L-Ornithine <=> Orthophosphate + L-Citrulline (R01398, EC 2.1.3.3). Catalysed by ornithine carbamoyltransferase: argF (EKH57_10830).
Step 4: L-Citrulline <=> N-(L-Arginino)succinate. ATP + L-Citrulline + L-Aspartate <=> AMP + Diphosphate + N-(L-Arginino)succinate (R01954, EC 6.3.4.5). Catalysed by argininosuccinate synthase: EKH57_10870.
Step 5: N-(L-Arginino)succinate <=> L-Arginine. N-(L-Arginino)succinate <=> Fumarate + L-Arginine (R01086, EC 4.3.2.1). Catalysed by argininosuccinate lyase: argH (EKH57_10865).
Step 6: L-Arginine <=> CO2 + Ammonia. Reaction R13308. No gene is listed for this step.

## Reaction sequence 14 (genes listed for only part of it)
Step 1: L-Valine <=> 3-Methyl-2-oxobutanoic acid. Reaction R01214 (EKH57_08655, EKH57_10350), as in step 5 of reaction sequence 1.
Step 2: 3-Methyl-2-oxobutanoic acid <=> 2-Dehydropantoate. 5,10-Methylenetetrahydrofolate + 3-Methyl-2-oxobutanoic acid + H2O <=> Tetrahydrofolate + 2-Dehydropantoate (R01226, EC 2.1.2.11). Catalysed by 3-methyl-2-oxobutanoate hydroxymethyltransferase: panB (EKH57_12790).
Step 3: 2-Dehydropantoate <=> (R)-Pantoate. (R)-Pantoate + NADP+ <=> 2-Dehydropantoate + NADPH + H+ (R02472, EC 1.1.1.169). Catalysed by 2-dehydropantoate 2-reductase: EKH57_09725.
Step 4: New starting compound: L-Aspartate <=> beta-Alanine. L-Aspartate <=> beta-Alanine + CO2 (R00489, EC 4.1.1.11). Catalysed by tyrosine decarboxylase / aspartate 1-decarboxylase: mfnA (EKH57_08460).
Step 5: (R)-Pantoate + beta-Alanine <=> Pantothenate. Reaction R02473. No gene is listed for this step.

## Reaction sequence 15
Step 1: Chorismate <=> Prephenate (R01715, EC 5.4.99.5). Catalysed by chorismate mutase: EKH57_14800.
Step 2: Prephenate <=> Phenylpyruvate. Prephenate <=> Phenylpyruvate + H2O + CO2 (R01373, EC 4.2.1.51). Catalysed by prephenate dehydratase: pheA (EKH57_09450).
Step 3: Phenylpyruvate <=> L-Phenylalanine. L-Phenylalanine + 2-Oxoglutarate <=> Phenylpyruvate + L-Glutamate (R00694, EC 2.6.1.1, 2.6.1.9). Catalysed by aspartate aminotransferase: EKH57_03000, EKH57_06960; histidinol-phosphate aminotransferase: EKH57_04440.

## Reaction sequence 16 (genes listed for only part of it)
Step 1: Acetyl-CoA + Oxaloacetate <=> Citrate. Citrate + CoA <=> Acetyl-CoA + H2O + Oxaloacetate (R00351, EC 2.3.3.5). Catalysed by 2-methylcitrate synthase: EKH57_07695.
Step 2: Citrate <=> cis-Aconitate. Reaction R01325. No gene is listed for this step.
Step 3: cis-Aconitate <=> Isocitrate. Reaction R01900. No gene is listed for this step.
Step 4: Isocitrate <=> Glyoxylate. Isocitrate <=> Succinate + Glyoxylate (R00479, EC 4.1.3.1). Catalysed by isocitrate/methylisocitrate lyase: EKH57_01740.
Step 5: Acetyl-CoA + Glyoxylate => (S)-Malate. Reaction R00472 or R00473 then R10612. No gene is listed for this step.
Step 6: (S)-Malate <=> Oxaloacetate. (S)-Malate + NAD+ <=> Oxaloacetate + NADH + H+ (R00342, EC 1.1.1.37). Catalysed by malate dehydrogenase: EKH57_11085.

## Reaction sequence 17 (genes listed for only part of it)
Step 1: D-Glucose 1-phosphate <=> dTDP-glucose. dTTP + D-Glucose 1-phosphate <=> Diphosphate + dTDP-glucose (R02328, EC 2.7.7.24). Catalysed by glucose-1-phosphate thymidylyltransferase: EKH57_04850, EKH57_05000, EKH57_05435, EKH57_05745; UDP-N-acetylglucosamine diphosphorylase / glucose-1-phosphate thymidylyltransferase / UDP-N-acetylgalactosamine diphosphorylase / glucosamine-1-phosphate N-acetyltransferase / galactosamine-1-phosphate N-acetyltransferase: EKH57_04995.
Step 2: dTDP-glucose <=> dTDP-4-oxo-6-deoxy-D-glucose. dTDP-glucose <=> dTDP-4-oxo-6-deoxy-D-glucose + H2O (R06513, EC 4.2.1.46). Catalysed by dTDP-glucose 4,6-dehydratase: EKH57_05375, EKH57_05630.
Step 3: dTDP-4-oxo-6-deoxy-D-glucose <=> dTDP-4-dehydro-beta-L-rhamnose. Reaction R06514. No gene is listed for this step.
Step 4: dTDP-4-dehydro-beta-L-rhamnose <=> dTDP-L-rhamnose. Reaction R02777. No gene is listed for this step.

## Reaction sequence 18 (genes listed for only part of it)
Step 1: Lycopene <=> gamma-Carotene (R05341, EC 5.5.1.19). Catalysed by lycopene beta-cyclase: EKH57_10895.
Step 2: gamma-Carotene <=> beta-Carotene (R03824, EC 5.5.1.19). Catalysed by lycopene beta-cyclase: EKH57_10895.
Step 3: beta-Carotene <=> beta-Cryptoxanthin. Reaction R07558. No gene is listed for this step.
Step 4: beta-Cryptoxanthin <=> Zeaxanthin. Reaction R07559. No gene is listed for this step.

## Further reactions
* trans,trans-Farnesyl diphosphate <=> Presqualene diphosphate. 2 trans,trans-Farnesyl diphosphate <=> Diphosphate + Presqualene diphosphate (R00702, EC 2.5.1.21). Catalysed by farnesyl-diphosphate farnesyltransferase: EKH57_06590.
* Presqualene diphosphate <=> Squalene. Presqualene diphosphate + NADPH + H+ <=> Diphosphate + Squalene + NADP+ (R02872, EC 2.5.1.21). Catalysed by farnesyl-diphosphate farnesyltransferase: EKH57_06590.
* 3-Oxo-OPC8-CoA <=> OPC6-CoA. OPC6-CoA + Acetyl-CoA <=> CoA + 3-Oxo-OPC8-CoA (R07891, EC 2.3.1.16). Catalysed by acetyl-CoA acyltransferase: EKH57_01720.
* 3-Oxo-OPC6-CoA <=> OPC4-CoA. OPC4-CoA + Acetyl-CoA <=> CoA + 3-Oxo-OPC6-CoA (R07895, EC 2.3.1.16). Catalysed by acetyl-CoA acyltransferase: EKH57_01720.
* 3-Oxo-OPC4-CoA <=> (+)-7-Isojasmonic acid CoA. (+)-7-Isojasmonic acid CoA + Acetyl-CoA <=> CoA + 3-Oxo-OPC4-CoA (R07899, EC 2.3.1.16). Catalysed by acetyl-CoA acyltransferase: EKH57_01720.
* Geranylgeranyl diphosphate <=> Prephytoene diphosphate. 2 Geranylgeranyl diphosphate <=> Diphosphate + Prephytoene diphosphate (R02065, EC 2.5.1.32). Catalysed by 15-cis-phytoene synthase: EKH57_12700.
* Prephytoene diphosphate <=> 15-cis-Phytoene. Prephytoene diphosphate <=> Diphosphate + 15-cis-Phytoene (R04218, EC 2.5.1.32). Catalysed by 15-cis-phytoene synthase: EKH57_12700.
* L-Glutamate <=> L-Glutamyl-tRNA(Glu). tRNA(Glu) + L-Glutamate + ATP <=> L-Glutamyl-tRNA(Glu) + Diphosphate + AMP (R05578, EC 6.1.1.17). Catalysed by glutamyl-tRNA synthetase: EKH57_13405.
* 2-Phosphoglycolate <=> Glycolate. 2-Phosphoglycolate + H2O <=> Glycolate + Orthophosphate (R01334, EC 3.1.3.18). Catalysed by phosphoglycolate phosphatase: EKH57_12780, EKH57_14305, EKH57_14685; phosphoglycolate phosphatase: EKH57_06210.
* Glyoxylate + L-Glutamate <=> 2-Oxoglutarate + Glycine. Glycine + 2-Oxoglutarate <=> Glyoxylate + L-Glutamate (R00372, EC 2.6.1.44). Catalysed by alanine-glyoxylate transaminase / serine-glyoxylate transaminase / serine-pyruvate transaminase: EKH57_04820.
* Glycine <=> L-Serine. 5,10-Methylenetetrahydrofolate + Glycine + H2O <=> Tetrahydrofolate + L-Serine (R00945, EC 2.1.2.1). Catalysed by glycine hydroxymethyltransferase: EKH57_13945.
* L-Serine + Glyoxylate <=> Hydroxypyruvate + Glycine (R00588, EC 2.6.1.45). Catalysed by alanine-glyoxylate transaminase / serine-glyoxylate transaminase / serine-pyruvate transaminase: EKH57_04820.
* Glycine <=> Ammonia. Glycine + Tetrahydrofolate + NAD+ <=> 5,10-Methylenetetrahydrofolate + Ammonia + CO2 + NADH + H+ (R01221, EC 1.4.1.27). Catalysed by glycine cleavage system P protein (glycine dehydrogenase) subunit 1: EKH57_00565; glycine cleavage system P protein (glycine dehydrogenase) subunit 2: EKH57_17355; dihydrolipoyl dehydrogenase: lpdA (EKH57_10650); glycine cleavage system T protein (aminomethyltransferase): EKH57_03970, EKH57_09340, EKH57_15525; glycine cleavage system H protein: gcvH (EKH57_00570).
* D-Ribulose 5-phosphate <=> L-3,4-Dihydroxybutan-2-one 4-phosphate. D-Ribulose 5-phosphate <=> L-3,4-Dihydroxybutan-2-one 4-phosphate + Formate (R07281, EC 4.1.99.12). Catalysed by 3,4-dihydroxy 2-butanone 4-phosphate synthase: ribB (EKH57_10345).
* 5-Amino-6-(1-D-ribitylamino)uracil + L-3,4-Dihydroxybutan-2-one 4-phosphate <=> 6,7-Dimethyl-8-(D-ribityl)lumazine. 5-Amino-6-(1-D-ribitylamino)uracil + L-3,4-Dihydroxybutan-2-one 4-phosphate <=> 6,7-Dimethyl-8-(D-ribityl)lumazine + 2 H2O + Orthophosphate (R04457, EC 2.5.1.78). Catalysed by 6,7-dimethyl-8-ribityllumazine synthase: EKH57_06965.
* 6,7-Dimethyl-8-(D-ribityl)lumazine <=> Riboflavin. 2 6,7-Dimethyl-8-(D-ribityl)lumazine <=> Riboflavin + 5-Amino-6-(1-D-ribitylamino)uracil (R00066, EC 2.5.1.9). Catalysed by riboflavin synthase: EKH57_10390.
* FMN <=> FAD. ATP + FMN <=> Diphosphate + FAD (R00161, EC 2.7.7.2). Catalysed by FAD synthetase: EKH57_13660.
* D-Mannose 6-phosphate <=> D-Mannose 1-phosphate (R01818, EC 5.4.2.8). Catalysed by phosphomannomutase / phosphoglucomutase: glmM (EKH57_13720).
* Indoleglycerol phosphate <=> Indole. Indoleglycerol phosphate <=> Indole + D-Glyceraldehyde 3-phosphate (R02340, EC 4.2.1.20). Catalysed by tryptophan synthase alpha chain: EKH57_03860; tryptophan synthase beta chain: trpB.
* L-Methionine <=> S-Adenosyl-L-methionine. Orthophosphate + Diphosphate + S-Adenosyl-L-methionine <=> ATP + L-Methionine + H2O (R00177, EC 2.5.1.6). Catalysed by S-adenosylmethionine synthetase: EKH57_03005.
* 3-Dehydroquinate <=> 3-Dehydroshikimate. 3-Dehydroquinate <=> 3-Dehydroshikimate + H2O (R03084, EC 4.2.1.10). Catalysed by 3-dehydroquinate dehydratase I: EKH57_08380.
* 3-Dehydroshikimate <=> Shikimate. Shikimate + NADP+ <=> 3-Dehydroshikimate + NADPH + H+ (R02413, EC 1.1.1.25). Catalysed by shikimate dehydrogenase: EKH57_08630.
* Shikimate <=> Shikimate 3-phosphate. ATP + Shikimate <=> ADP + Shikimate 3-phosphate (R02412, EC 2.7.1.71). Catalysed by shikimate kinase: EKH57_14805.
* 5-O-(1-Carboxyvinyl)-3-phosphoshikimate <=> Chorismate. 5-O-(1-Carboxyvinyl)-3-phosphoshikimate <=> Chorismate + Orthophosphate (R01714, EC 4.2.3.5). Catalysed by chorismate synthase: EKH57_04880.
* L-Arogenate <=> L-Phenylalanine. L-Arogenate <=> L-Phenylalanine + H2O + CO2 (R00691, EC 4.2.1.51). Catalysed by prephenate dehydratase: pheA.
* O-Acetyl-L-serine + Hydrogen sulfide <=> L-Cysteine. O-Acetyl-L-serine + Hydrogen sulfide <=> L-Cysteine + Acetate (R00897, EC 2.5.1.47). Catalysed by cysteine synthase: EKH57_03150.

Name of this pathway: Biosynthesis of secondary metabolites - Halorubrum sp. BOL3-1
KEGG pathway halb01110
Class: Pathway map
